Path2Models BMID000000142654: Pyrimidine metabolism
Organism: Wolbachia endosymbiont of Drosophila simulans wNo
35 reactions and 30 genes.
The model assigns no subsystems; reactions are grouped by the KEGG pathway of their KEGG reaction, so a group may be only a fragment of its pathway. Arrows are two-way because the pipeline did not curate directions.

1. ATP:UMP phosphotransferase, EC 2.7.4.14, 2.7.4.22, 2.7.4.25, 2.7.4.4
   UDP + ADP ⇌ ATP + UMP(2-)  (intracellular)
   Genes: wNo_08930

2. Uridine 5'-monophosphate phosphohydrolase, EC 3.1.3.1, 3.1.3.2, 3.1.3.25, 3.1.3.31, 3.1.3.5, 3.1.4.16
   H2O + UMP(2-) ⇌ uridine + phosphate  (intracellular)
   Genes: wNo_03880

3. orotidine-5'-phosphate carboxy-lyase (UMP-forming), EC 4.1.1.23
   H(+) + orotidine 5'-phosphate(3-) ⇌ CO(2) + UMP(2-)  (intracellular)
   Genes: wNo_00250

4. (S)-dihydroorotate:fumarate oxidoreductase, EC 1.3.98.1
   orotate + succinate(2-) ⇌ (S)-dihydroorotate + fumarate(2-)  (intracellular)
   Genes: wNo_06410

5. (S)-dihydroorotate amidohydrolase, EC 3.5.2.3
   H2O + (S)-dihydroorotate ⇌ H(+) + N-carbamoyl-L-aspartate(2-)  (intracellular)
   Genes: wNo_11200

6. carbamoyl-phosphate:L-aspartate carbamoyltransferase, EC 2.1.3.2
   H(+) + N-carbamoyl-L-aspartate(2-) + phosphate ⇌ carbamoyl phosphate(2-) + L-aspartate(1-)  (intracellular)
   Genes: wNo_02340

7. hydrogen-carbonate:L-glutamine amido-ligase (ADP-forming, carbamate-phosphorylating), EC 6.3.5.5
   H2O + 2 ATP + L-glutamine zwitterion + bicarbonate ⇌ 2 H(+) + carbamoyl phosphate(2-) + 2 ADP + L-glutamate + phosphate  (intracellular)
   Genes: wNo_07130 or wNo_08190

8. UTP:L-glutamine amido-ligase (ADP-forming), EC 6.3.4.2
   2 H(+) + CTP(3-) + ADP + L-glutamate + phosphate ⇌ UTP (3-) + H2O + ATP + L-glutamine zwitterion  (intracellular)
   Genes: wNo_08840

9. UTP:RNA uridylyltransferase, EC 2.7.7.48, 2.7.7.52, 2.7.7.6
   diphosphate(3-) + A 3'-phosphopolynucleotide ⇌ UTP (3-) + A 3'-phosphopolynucleotide  (intracellular)
   Genes: wNo_02580 or wNo_06170 or wNo_08450

10. polyribonucleotide:phosphate uridylyltransferase, EC 2.7.7.8
   UDP + A 3'-phosphopolynucleotide ⇌ A 3'-phosphopolynucleotide + phosphate  (intracellular)
   Genes: wNo_04890

11. CTP:RNA cytidylyltransferase (DNA-directed), EC 2.7.7.48, 2.7.7.6
   A 3'-phosphopolynucleotide + CTP(3-) ⇌ diphosphate(3-) + A 3'-phosphopolynucleotide  (intracellular)
   Genes: wNo_02580 or wNo_06170 or wNo_08450

12. polyribonucleotide:phosphate cytidylyltransferase, EC 2.7.7.8
   CDP + A 3'-phosphopolynucleotide ⇌ A 3'-phosphopolynucleotide + phosphate  (intracellular)
   Genes: wNo_04890

13. Orotidine-5'-phosphate:diphosphate phospho-alpha-D-ribosyl-transferase, EC 2.4.2.10
   orotate + 5-phosphoribosyl diphosphate ⇌ diphosphate(3-) + orotidine 5'-phosphate(3-)  (intracellular)
   Genes: wNo_01410

14. Deoxycytidine triphosphate:DNA deoxynucleotidyltransferase (DNA-directed), EC 2.7.7.7
   diphosphate(3-) + DNA ⇌ dCTP(3-) + DNA  (intracellular)
   Genes: wNo_03500 or wNo_05880 or wNo_05930 or wNo_06440 or wNo_07860 or wNo_09410 or wNo_09860

15. ATP:dCDP phosphotransferase, EC 2.7.4.6
   H(+) + ATP + dCDP ⇌ dCTP(3-) + ADP  (intracellular)
   Genes: wNo_04090

16. dCTP aminohydrolase, EC 3.5.4.13, 3.5.4.14
   H(+) + H2O + dCTP(3-) ⇌ NH4(+) + dUTP(3-)  (intracellular)
   Genes: wNo_08980

17. dUTP nucleotidohydrolase, EC 3.6.1.19, 3.6.1.23
   H2O + dUTP(3-) ⇌ H(+) + diphosphate(3-) + dUMP  (intracellular)
   Genes: wNo_00080

18. 5,10-methylenetetrahydrofolate,NADPH:dUMP C-methyltransferase, EC 2.1.1.148
   H(+) + (6R)-5,10-methylenetetrahydrofolate + dUMP + NADPH ⇌ dTMP + NADP(+) + (6S)-5,6,7,8-tetrahydrofolate  (intracellular)
   Genes: wNo_04220

19. ATP:dTMP phosphotransferase, EC 2.7.4.12, 2.7.4.9
   dTDP + ADP ⇌ dTMP + ATP  (intracellular)
   Genes: wNo_05170

20. Thymidylate 5'-phosphohydrolase, EC 3.1.3.35, 3.1.3.5
   H2O + dTMP ⇌ thymidine + phosphate  (intracellular)
   Genes: wNo_03880

21. NADPH:oxidized-thioredoxin oxidoreductase, EC 1.6.4.5, 1.8.1.9
   H(+) + thioredoxin disulfide + NADPH ⇌ thioredoxin + NADP(+)  (intracellular)
   Genes: wNo_07040 or wNo_10580

22. 2'-Deoxyuridine 5'-diphosphate:oxidized-thioredoxin 2'-oxidoreductase, EC 1.17.4.1
   thioredoxin + UDP ⇌ thioredoxin disulfide + H2O + dUDP  (intracellular)
   Genes: wNo_00820 or wNo_08080

23. ATP:dUDP phosphotransferase, EC 2.7.4.6
   H(+) + ATP + dUDP ⇌ dUTP(3-) + ADP  (intracellular)
   Genes: wNo_04090

24. ATP:dUMP phosphotransferase, EC 2.7.4.14, 2.7.4.22, 2.7.4.25, 2.7.4.4, 2.7.4.9, 2.7.4.-
   dUDP + ADP ⇌ dUMP + ATP  (intracellular)
   Genes: wNo_05170

25. 2'-Deoxycytidine diphosphate:oxidized-thioredoxin 2'-oxidoreductase, EC 1.17.4.1
   thioredoxin + CDP ⇌ thioredoxin disulfide + H2O + dCDP  (intracellular)
   Genes: wNo_00820 or wNo_08080

26. deoxythymidine triphosphate:DNA deoxynucleotidyltransferase (DNA-directed), EC 2.7.7.7
   diphosphate(3-) + DNA ⇌ dTTP(3-) + DNA  (intracellular)
   Genes: wNo_03500 or wNo_05880 or wNo_05930 or wNo_06440 or wNo_07860 or wNo_09410 or wNo_09860

27. ATP:dTDP phosphotransferase, EC 2.7.4.6
   H(+) + dTDP + ATP ⇌ dTTP(3-) + ADP  (intracellular)
   Genes: wNo_04090

28. CTP aminohydrolase, EC 3.5.4.13
   H(+) + H2O + CTP(3-) ⇌ UTP (3-) + NH4(+)  (intracellular)
   Genes: wNo_08980

29. UTP:ammonia ligase (ADP-forming), EC 6.3.4.2
   2 H(+) + CTP(3-) + ADP + phosphate ⇌ UTP (3-) + NH4(+) + ATP  (intracellular)
   Genes: wNo_08840

30. ATP:UDP phosphotransferase, EC 2.7.4.6
   H(+) + UDP + ATP ⇌ UTP (3-) + ADP  (intracellular)
   Genes: wNo_04090

31. (S)-dihydroorotate:quinone oxidoreductase, EC 1.3.5.2
   orotate + a quinol ⇌ a quinone + (S)-dihydroorotate  (intracellular)
   Genes: wNo_06410

32. (S)-dihydroorotate:NAD+ oxidoreductase, EC 1.3.1.14, 1.3.3.2, 1.3.99.11
   H(+) + NADH(2-) + orotate ⇌ (S)-dihydroorotate + NAD(+)  (intracellular)
   Genes: wNo_06410

33. ATP:CDP phosphotransferase, EC 2.7.4.3, 2.7.4.6
   H(+) + CDP + ATP ⇌ CTP(3-) + ADP  (intracellular)
   Genes: wNo_04090

34. Cytidine-5'-monophosphate phosphohydrolase, EC 3.1.3.1, 3.1.3.2, 3.1.3.5
   H2O + CMP ⇌ cytidine + phosphate  (intracellular)
   Genes: wNo_03880

35. 2'-Deoxycytidine 5'-monophosphate phosphohydrolase, EC 3.1.3.-, 3.1.3.5
   H2O + dCMP(2-) ⇌ 2'-deoxycytidine + phosphate  (intracellular)
   Genes: wNo_03880

Genes: wNo_00820, wNo_08080, wNo_08930, wNo_04220, wNo_07130, wNo_08190, wNo_02340, wNo_11200, wNo_06410, wNo_01410, wNo_04890, wNo_02580, wNo_06170, wNo_08450, wNo_04090, wNo_08980, wNo_08840, wNo_03880, wNo_07040, wNo_10580, wNo_03500, wNo_05880, wNo_05930, wNo_06440, wNo_07860, wNo_09410, wNo_09860, wNo_00080, wNo_05170, wNo_00250